487514.18 (emmamglass/ProbioticsAndWomensHealth): Nicotinate and nicotinamide metabolism
Organism: Mycobacterium kyorinense
20 reactions and 27 genes.
The model file names no subsystems; reactions are grouped by the subsystem or pathway that their identifiers have in BiGG, VMH, KEGG or MetaCyc, so a group may be only a fragment of its pathway.
Gene identifiers with a prefix, such as mavi:RC58_02345, appear to be sequence matches in KEGG and can belong to other species.

- NAD + H2O → Nicotinamide ribonucleotide + AMP + 2 H+ in the cytosol. NAD diphosphatase (EC 3.6.1.22, 3.6.1.9), encoded by mavi:RC58_02345 or mpa:MAP_3299c.
- ATP + Nicotinamide ribonucleotide ⇌ NAD + PPi in the cytosol. Atp:Nicotinamide-Nucleotide Adenylyltransferase, Nucleus (EC 2.7.7.1, 2.7.7.18), encoded by dra:DR_2428 or mnv:MNVI_01320 or frf:LO80_04080 or mul:MUL_3692.
- H2O + Nicotinamide ribonucleotide ⇌ Phosphate + N-Ribosylnicotinamide in the cytosol. Nicotinamide ribonucleotide phosphohydrolase (EC 3.1.3.5), encoded by bana:BARAN1_0251.
- N-Ribosylnicotinamide + H2O → Nicotinamide + beta-D-Ribofuranose + H+ in the cytosol. N-ribosylnicotinamide ribohydrolase (EC 3.2.2.-, 3.2.2.1), encoded by mnv:MNVI_26860.
- H2O + Nicotinamide ⇌ NH3 + Niacin in the cytosol. Nicotinamidase (EC 3.5.1.19, 3.5.1.4), encoded by mmin:MMIN_37020 or mxe:MYXE_23830 or afg:AFULGI_00024210.
- PPi + Nicotinate ribonucleotide ⇌ PRPP + Niacin in the cytosol. Nicotinate Phosphoribosyltransferase (EC 2.4.2.11), encoded by mnv:MNVI_03340 or aaxa:NCTC10138_01451.
- Nicotinate D-ribonucleoside + Phosphate ⇌ H+ + Niacin + Ribose 1-phosphate in the cytosol. Nicotinate D-ribonucleoside:orthophosphate ribosyltransferase (EC 2.4.2.1), encoded by mxe:MYXE_37780.
- Phosphate + N-Ribosylnicotinamide ⇌ H+ + Nicotinamide + Ribose 1-phosphate in the cytosol. N-Ribosylnicotinamide:orthophosphate ribosyltransferase (EC 2.4.2.1), encoded by mxe:MYXE_37780.
- H2O + Nicotinamide ribonucleotide ⇌ NH3 + Nicotinate ribonucleotide in the cytosol. Nicotinamide-D-ribonucleotide amidohydrolase (EC 3.5.1.42), encoded by mnv:MNVI_41720.
- Deamido-NAD + H2O ⇌ Nicotinate ribonucleotide + AMP + 2 H+ in the cytosol. Deamino-NAD+ nucleotidohydrolase (EC 3.6.1.22, 3.6.1.9), encoded by mavi:RC58_02345 or mpa:MAP_3299c.
- ATP + Nicotinate ribonucleotide → PPi + Deamido-NAD in the cytosol. Atp:Nicotinamide-Nucleotide Adenylyltransferase, Nucleus (EC 2.7.7.1, 2.7.7.18), encoded by dra:DR_2428 or mnv:MNVI_01320 or frf:LO80_04080 or mul:MUL_3692.
- H2O + ATP + L-Glutamine + Deamido-NAD → NAD + PPi + AMP + L-Glutamate + 2 H+ in the cytosol. Nad(+) Synthase (Glutamine-Hydrolysing) (EC 6.3.5.1), encoded by mnv:MNVI_01490.
- H2O + Nicotinate ribonucleotide → Phosphate + Nicotinate D-ribonucleoside in the cytosol. Nicotinate D-ribonucleotide phosphohydrolase (EC 3.1.3.5), encoded by bana:BARAN1_0251.
- O2 + L-Aspartate → Iminoaspartate + H2O2 in the cytosol. L-Aspartate Oxidase (EC 1.4.3.16), encoded by mnv:MNVI_38510.
- Glycerone-phosphate + Iminoaspartate → Quinolinate + 2 H2O + Phosphate + H+ in the cytosol. Quinolinate Synthase (EC 2.5.1.72), encoded by mav:MAV_3191.
- NAD + NADPH ⇌ NADH + NADP in the cytosol. Nad(P)(+) Transhydrogenase (B-Specific) (EC 1.6.1.1, 1.6.1.2, 1.6.1.3), encoded by mtx:M943_14020 or mfj:MFLOJ_32100 or mnv:MNVI_18560 or mnv:MNVI_18580.
- N-Formyl maleamic acid + H2O ⇌ Maleamate + Formate + H+ in the cytosol. N-Formylmaleamic Acid Amidohydrolase (EC 3.5.1.106), encoded by hmc:HYPMC_0200.
- Maleate + NH3 ⇌ H2O + Maleamate in the cytosol. Maleamate Amidohydrolase (EC 3.5.1.107), encoded by beba:BWI17_00580.
- 2,3-Dimethylmalate ⇌ Propionate + Pyruvate in the cytosol. 2,3-Dimethylmalate pyruvate-lyase (EC 4.1.3.32), encoded by mmar:MODMU_4056.
- ATP + NAD ⇌ NADP + ADP + H+ in the cytosol. Rxnbwi-19.X (EC 2.7.1.23), encoded by mhad:B586_12340 or afs:AFR_33235.

Genes: mavi:RC58_02345, mpa:MAP_3299c, mnv:MNVI_03340, aaxa:NCTC10138_01451, mnv:MNVI_01490, mnv:MNVI_26860, mnv:MNVI_38510, mtx:M943_14020, mfj:MFLOJ_32100, mnv:MNVI_18560, mnv:MNVI_18580, hmc:HYPMC_0200, mmar:MODMU_4056, dra:DR_2428, mnv:MNVI_01320, frf:LO80_04080, mul:MUL_3692, mmin:MMIN_37020, mxe:MYXE_23830, afg:AFULGI_00024210, beba:BWI17_00580, mxe:MYXE_37780, bana:BARAN1_0251, mhad:B586_12340, afs:AFR_33235, mav:MAV_3191, mnv:MNVI_41720